One subsystem of SRR9220559.asm1 (Gibbons-Lab/2021_microbiome_course_data), a genome-scale metabolic model of an organism or community that the file does not name: 3 reactions and 5 genes.
The model file names no subsystems; reactions are grouped by the subsystem or pathway that their identifiers have in BiGG, VMH, KEGG or MetaCyc, so a group may be only a fragment of its pathway.

- Formate + NADP+ => CO2 + NADPH in the cytosol. FORMATE-DEHYDROGENASE-NADP+-RXN, encoded by k141_102_21 or k141_207_44.
- 4.5 H+ [cytosol] + NADH [cytosol] + Ubiquinone-8 [cytosol] => 3.5 H+ [extracellular space] + NAD+ [cytosol] + Ubiquinol-8 [cytosol]. NADH dehydrogenase (ubiquinone-8 & 3.5 protons) (EC 1.6.5.3), encoded by k141_49_14. MetaNetX MNXR101873.
- H+ + NADPH + Succinyl-CoA <=> CoA + NADP+ + Succinic semialdehyde in the cytosol. Succinyl-coA reductase (NADPH) (EC 1.2.1.76), encoded by k141_10_10 or k141_41_32. Rhea 26450, 26451; KEGG R09280; MetaNetX MNXR104542.

Subsystem: Oxidoreduction of electron transfer metabolites